Pathway: Ascorbate and aldarate metabolism - Burkholderiales bacterium GJ-E10
KEGG pathway bbag00053
Organism: Burkholderiales bacterium GJ-E10 (Prokaryotes > Bacteria > Betaproteobacteria > unclassified Burkholderiales)
Derived from the reference map by orthology, which does not show that the pathway is active here.
Class: Metabolism > Carbohydrate metabolism

UDP-GlcA/GalA biosynthesis, UDP-Glc => UDP-GlcA => UDP-GalA (module M00999, complete in this genome)
Step 1: UDP-glucose => UDP-glucuronate. UDP-glucose + H2O + 2 NAD+ <=> UDP-glucuronate + 2 NADH + 2 H+ (R00286, EC 1.1.1.22). Catalysed by UDPglucose 6-dehydrogenase: E1O_24600, E1O_07970.
Step 2: UDP-glucuronate <=> UDP-D-galacturonate (R01385, EC 5.1.3.6). Catalysed by UDP-glucuronate 4-epimerase: E1O_24610, E1O_07980.

Compounds on the reference map, across all species
Pyruvate; 2-Oxoglutarate; UDP-glucose; Ascorbate; GDP-mannose; myo-Inositol; UDP-glucuronate; D-Glucuronate; D-Arabinose; D-Xylulose 5-phosphate; L-Arabinose; D-Galacturonate; 2,5-Dioxopentanoate; L-Arabinonate; D-Tagaturonate; UDP-D-galacturonate; 3-Dehydro-L-gulonate; D-Arabinono-1,4-lactone; 5-Dehydro-4-deoxy-D-glucarate; 2-Dehydro-3-deoxy-L-arabinonate; L-Gulonate; D-Glucarate; D-Arabinonate; D-Galactarate; L-Gulono-1,4-lactone; Monodehydroascorbate; L-Ribulose 5-phosphate; L-Arabinono-1,4-lactone; L-Galactono-1,4-lactone; 2-Hydroxy-3-oxopropanoate; Threonate; L-Galactose; GDP-L-galactose; D-Glucuronolactone; beta-D-Glucuronoside; 3-Dehydro-L-threonate; L-xylo-Hexulonolactone; L-Xylulose 5-phosphate; 2-Dehydro-3-deoxy-D-xylonate; 2-Dehydro-3-deoxy-D-glucarate; 1-Phospho-alpha-D-galacturonate; (4R,5S)-4,5,6-Trihydroxy-2,3-dioxohexanoate; D-Glucuronate 1-phosphate; L-Xylonate; L-Lyxonate; Dehydroascorbate; Dehydro-D-arabinono-1,4-lactone; 3-Dehydro-L-gulonate 6-phosphate; L-Gulose; L-Gulose 1-phosphate; GDP-L-gulose; beta-L-Galactose 1-phosphate; L-Galactonate; L-Ascorbate 6-phosphate; D-Galactaro-1,5-lactone; D-Galactaro-1,4-lactone; L-Galactono-1,5-lactone

Modules complete in this genome
UDP-GlcA/GalA biosynthesis, UDP-Glc => UDP-GlcA => UDP-GalA (M00999)

Related pathways
Citrate cycle (TCA cycle); Pentose and glucuronate interconversions; Fructose and mannose metabolism; Amino sugar and nucleotide sugar metabolism; Glyoxylate and dicarboxylate metabolism
